Model Exported from COBRA Toolbox (ssbio/Treponema_pallidum_Nichols): Biotin metabolism
Organism: an organism or community that the file does not name
3 reactions and 1 gene.
The model file names no subsystems; reactions are grouped by the subsystem or pathway that their identifiers have in BiGG, VMH, KEGG or MetaCyc, so a group may be only a fragment of its pathway.

1. Biotin:CoA ligase (AMP-forming) (rxn00792_c0), EC 6.3.4.11, 6.3.4.15, 6.2.1.11, 6.3.4.10, 6.3.4.9
   ATP + BIOT => PPi + Biotinyl-5-AMP  (cytosol)
   Genes: TPANIC_RS01745
   Rhea 31118; KEGG R01074; MetaNetX MNXR96208, MNXR138107

2. Biotinyl-5'-AMP:apo-[carboxylase] ligase (AMP-forming) (rxn06864_c0_f), EC 6.3.4.10, 6.3.4.11, 6.3.4.9, 6.3.4.15
   Biotinyl-5-AMP + Apo-[carboxylase] => H+ + AMP + Holo-[carboxylase]  (cytosol)
   Genes: TPANIC_RS01745
   KEGG R05145; MetaNetX MNXR109352, MNXR142232

3. Biotinyl-5'-AMP:apo-[carboxylase] ligase (AMP-forming) (rxn06864_c0_b), EC 6.3.4.10, 6.3.4.11, 6.3.4.9, 6.3.4.15
   H+ + AMP + Holo-[carboxylase] => Biotinyl-5-AMP + Apo-[carboxylase]  (cytosol)
   Genes: TPANIC_RS01745
   KEGG R05145; MetaNetX MNXR109352, MNXR142232